One subsystem of AGORA2 Escherichia coli TA007, a genome-scale metabolic model of Escherichia coli TA007, version 2.01: 1133 reactions (part 6 of 6).

- SCH 488128 [extracellular space] <=> SCH 488128 [periplasm]. SCH 488128 diffusion extracellular to periplasm, no gene assigned.
- proton [periplasm] + SCH 488128 [periplasm] => proton [cytosol] + SCH 488128 [cytosol]. Glucuronate transport in via proton symport SCH 488128, periplasmatic, no gene assigned.
- SCH 57871 Glucuronide [extracellular space] <=> SCH 57871 Glucuronide [periplasm]. SCH 57871 Glucuronide diffusion extracellular to periplasm, no gene assigned.
- proton [periplasm] + SCH 57871 Glucuronide [periplasm] => proton [cytosol] + SCH 57871 Glucuronide [cytosol]. Glucuronate transport in via proton symport SCH 57871 Glucuronide, periplasmatic, no gene assigned.
- SCH 57871 [cytosol] => SCH 57871 [periplasm]. beta-glucuronidase reaction product export SCH 57871, periplasmatic, no gene assigned.
- SCH 57871 [extracellular space] <=> SCH 57871 [periplasm]. SCH 57871 diffusion extracellular to periplasm, no gene assigned.
- selenite [extracellular space] <=> selenite [periplasm]. selenite diffusion extracellular to periplasm, no gene assigned.
- selenate [extracellular space] <=> selenate [periplasm]. selenate diffusion extracellular to periplasm, no gene assigned.
- D-serine [extracellular space] <=> D-serine [periplasm]. D-serine diffusion extracellular to periplasm, no gene assigned.
- proton [periplasm] + D-serine [periplasm] <=> proton [cytosol] + D-serine [cytosol]. d_Serine transport via proton symport, periplasmatic, no gene assigned.
- L-serine [extracellular space] <=> L-serine [periplasm]. L-serine diffusion extracellular to periplasm, no gene assigned.
- proton [periplasm] + L-serine [periplasm] => proton [cytosol] + L-serine [cytosol]. Major Facilitator (Mfs) Tcdb:2.A.18.8.1, periplasmatic, no gene assigned.
- L-serine [periplasm] <=> L-serine [cytosol]. Major Facilitator (Mfs) Tcdb:2.A.1.44.1, periplasmatic, no gene assigned.
- Nw 1689 Acyl Glucuronide [extracellular space] <=> Nw 1689 Acyl Glucuronide [periplasm]. Nw 1689 Acyl Glucuronide diffusion extracellular to periplasm, no gene assigned.
- proton [periplasm] + Nw 1689 Acyl Glucuronide [periplasm] => proton [cytosol] + Nw 1689 Acyl Glucuronide [cytosol]. Glucuronate transport in via proton symport Nw 1689 Acyl Glucuronide, periplasmatic, no gene assigned.
- Nw 1689 (N-Dealkylated Safinamide) [cytosol] => Nw 1689 (N-Dealkylated Safinamide) [periplasm]. beta-glucuronidase reaction product export Nw 1689 (N-Dealkylated Safinamide), periplasmatic, no gene assigned.
- Nw 1689 (N-Dealkylated Safinamide) [extracellular space] <=> Nw 1689 (N-Dealkylated Safinamide) [periplasm]. Nw 1689 (N-Dealkylated Safinamide) diffusion extracellular to periplasm, no gene assigned.
- Sulfathiazole Glucuronide [extracellular space] <=> Sulfathiazole Glucuronide [periplasm]. Sulfathiazole Glucuronide diffusion extracellular to periplasm, no gene assigned.
- proton [periplasm] + Sulfathiazole Glucuronide [periplasm] => proton [cytosol] + Sulfathiazole Glucuronide [cytosol]. Glucuronate transport in via proton symport Sulfathiazole Glucuronide, periplasmatic, no gene assigned.
- Sulfathiazole [cytosol] => Sulfathiazole [periplasm]. beta-glucuronidase reaction product export Sulfathiazole, periplasmatic, no gene assigned.
- Sulfathiazole [extracellular space] <=> Sulfathiazole [periplasm]. Sulfathiazole diffusion extracellular to periplasm, no gene assigned.
- Siroheme [extracellular space] <=> Siroheme [periplasm]. Siroheme diffusion extracellular to periplasm, no gene assigned.
- ATP [cytosol] + Water [cytosol] + Siroheme [periplasm] => ADP [cytosol] + proton [cytosol] + hydrogenphosphate [cytosol] + Siroheme [cytosol]. Siroheme transport via ABC system, periplasmatic, no gene assigned.
- simvastatin-acyl-glucuronide [extracellular space] <=> simvastatin-acyl-glucuronide [periplasm]. simvastatin-acyl-glucuronide diffusion extracellular to periplasm, no gene assigned.
- proton [periplasm] + simvastatin-acyl-glucuronide [periplasm] => proton [cytosol] + simvastatin-acyl-glucuronide [cytosol]. Glucuronate transport in via proton symport simvastatin-acyl-glucuronide, periplasmatic, no gene assigned.
- 2-Sulfamoylacetylphenol Glucuronide [extracellular space] <=> 2-Sulfamoylacetylphenol Glucuronide [periplasm]. 2-Sulfamoylacetylphenol Glucuronide diffusion extracellular to periplasm, no gene assigned.
- proton [periplasm] + 2-Sulfamoylacetylphenol Glucuronide [periplasm] => proton [cytosol] + 2-Sulfamoylacetylphenol Glucuronide [cytosol]. Glucuronate transport in via proton symport 2-Sulfamoylacetylphenol Glucuronide, periplasmatic, no gene assigned.
- 2-Sulfamoylacetylphenol [cytosol] => 2-Sulfamoylacetylphenol [periplasm]. beta-glucuronidase reaction product export 2-Sulfamoylacetylphenol, periplasmatic, no gene assigned.
- 2-Sulfamoylacetylphenol [extracellular space] <=> 2-Sulfamoylacetylphenol [periplasm]. 2-Sulfamoylacetylphenol diffusion extracellular to periplasm, no gene assigned.
- simvastatin dihydroxy acid form [cytosol] => simvastatin dihydroxy acid form [periplasm]. beta-glucuronidase reaction product export simvastatin dihydroxy acid form, periplasmatic, no gene assigned.
- simvastatin dihydroxy acid form [extracellular space] <=> simvastatin dihydroxy acid form [periplasm]. simvastatin dihydroxy acid form diffusion extracellular to periplasm, no gene assigned.
- SN38 glucuronide [extracellular space] <=> SN38 glucuronide [periplasm]. SN38 glucuronide diffusion extracellular to periplasm, no gene assigned.
- proton [periplasm] + SN38 glucuronide [periplasm] => proton [cytosol] + SN38 glucuronide [cytosol]. Glucuronate transport in via proton symport SN38 glucuronide, periplasmatic, no gene assigned.
- SN-38 [cytosol] => SN-38 [periplasm]. beta-glucuronidase reaction product export SN-38 (active metabolite of irinotecan), periplasmatic, no gene assigned.
- SN-38 [extracellular space] <=> SN-38 [periplasm]. SN-38 diffusion extracellular to periplasm, no gene assigned.
- sulfate [extracellular space] <=> sulfate [periplasm]. sulfate diffusion extracellular to periplasm, no gene assigned.
- proton [periplasm] + sulfate [periplasm] <=> proton [cytosol] + sulfate [cytosol]. sulfate transport in via proton symport, periplasmatic, no gene assigned.
- ATP [cytosol] + Water [cytosol] + sulfate [periplasm] => ADP [cytosol] + proton [cytosol] + hydrogenphosphate [cytosol] + sulfate [cytosol]. sulfate transport via ABC system, periplasmatic (EC 3.6.3.25), no gene assigned.
- Spermidine [extracellular space] <=> Spermidine [periplasm]. Spermidine diffusion extracellular to periplasm, no gene assigned.
- ATP [cytosol] + Water [cytosol] + Spermidine [periplasm] => ADP [cytosol] + proton [cytosol] + hydrogenphosphate [cytosol] + Spermidine [cytosol]. spermidine transport via ABC system, periplasmatic (EC 3.6.3.31), no gene assigned.
- Sulfinpyrazone Glucuronide [extracellular space] <=> Sulfinpyrazone Glucuronide [periplasm]. Sulfinpyrazone Glucuronide diffusion extracellular to periplasm, no gene assigned.
- proton [periplasm] + Sulfinpyrazone Glucuronide [periplasm] => proton [cytosol] + Sulfinpyrazone Glucuronide [cytosol]. Glucuronate transport in via proton symport Sulfinpyrazone Glucuronide, periplasmatic, no gene assigned.
- Sulfinpyrazone Sulfone Glucuronide [extracellular space] <=> Sulfinpyrazone Sulfone Glucuronide [periplasm]. Sulfinpyrazone Sulfone Glucuronide diffusion extracellular to periplasm, no gene assigned.
- proton [periplasm] + Sulfinpyrazone Sulfone Glucuronide [periplasm] => proton [cytosol] + Sulfinpyrazone Sulfone Glucuronide [cytosol]. Glucuronate transport in via proton symport Sulfinpyrazone Sulfone Glucuronide, periplasmatic, no gene assigned.
- Sulfinpyrazone Sulfone [cytosol] => Sulfinpyrazone Sulfone [periplasm]. beta-glucuronidase reaction product export Sulfinpyrazone Sulfone, periplasmatic, no gene assigned.
- Sulfinpyrazone Sulfone [extracellular space] <=> Sulfinpyrazone Sulfone [periplasm]. Sulfinpyrazone Sulfone diffusion extracellular to periplasm, no gene assigned.
- Sulfinpyrazone [cytosol] => Sulfinpyrazone [periplasm]. beta-glucuronidase reaction product export Sulfinpyrazone, periplasmatic, no gene assigned.
- Sulfinpyrazone [extracellular space] <=> Sulfinpyrazone [periplasm]. Sulfinpyrazone diffusion extracellular to periplasm, no gene assigned.
- Sitagliptin M3 (Ether Glucuronide Conjugate Of A Hydroxylated Derivative) [extracellular space] <=> Sitagliptin M3 (Ether Glucuronide Conjugate Of A Hydroxylated Derivative) [periplasm]. Sitagliptin M3 (Ether Glucuronide Conjugate Of A Hydroxylated Derivative) diffusion extracellular to periplasm, no gene assigned.
- proton [periplasm] + Sitagliptin M3 (Ether Glucuronide Conjugate Of A Hydroxylated Derivative) [periplasm] => proton [cytosol] + Sitagliptin M3 (Ether Glucuronide Conjugate Of A Hydroxylated Derivative) [cytosol]. Glucuronate transport in via proton symport Sitagliptin M3 (Ether Glucuronide Conjugate Of A Hydroxylated Derivative), periplasm... <Preview truncated at 128 characters>, no gene assigned.
- Sitagliptin M4 (N-Carbomyl Glucuronide Conjugate) [extracellular space] <=> Sitagliptin M4 (N-Carbomyl Glucuronide Conjugate) [periplasm]. Sitagliptin M4 (N-Carbomyl Glucuronide Conjugate) diffusion extracellular to periplasm, no gene assigned.
- proton [periplasm] + Sitagliptin M4 (N-Carbomyl Glucuronide Conjugate) [periplasm] => proton [cytosol] + Sitagliptin M4 (N-Carbomyl Glucuronide Conjugate) [cytosol]. Glucuronate transport in via proton symport Sitagliptin M4 (N-Carbomyl Glucuronide Conjugate), periplasmatic, no gene assigned.
- Sitagliptin [cytosol] => Sitagliptin [periplasm]. beta-glucuronidase reaction product export Sitagliptin, periplasmatic, no gene assigned.
- Sitagliptin [extracellular space] <=> Sitagliptin [periplasm]. Sitagliptin diffusion extracellular to periplasm, no gene assigned.
- Stachyose [extracellular space] <=> Stachyose [periplasm]. Stachyose diffusion extracellular to periplasm, no gene assigned.
- ATP [cytosol] + Water [cytosol] + Stachyose [periplasm] => ADP [cytosol] + proton [cytosol] + hydrogenphosphate [cytosol] + Stachyose [cytosol]. stachyose transport via ABC system (import), periplasmatic, no gene assigned.
- Sucrose [extracellular space] <=> Sucrose [periplasm]. Sucrose diffusion extracellular to periplasm, no gene assigned.
- Phosphoenolpyruvate [cytosol] + Sucrose [periplasm] => Pyruvate [cytosol] + Sucrose 6-phosphate [cytosol]. sucrose transport via PEP:Pyr PTS, periplasmatic, no gene assigned.
- sulfoacetate [extracellular space] <=> sulfoacetate [periplasm]. sulfoacetate diffusion extracellular to periplasm, no gene assigned.
- ATP [cytosol] + Water [cytosol] + sulfoacetate [periplasm] => ADP [cytosol] + proton [cytosol] + hydrogenphosphate [cytosol] + sulfoacetate [cytosol]. sulfoacetate transport via ABC system, periplasmatic, no gene assigned.
- S-4-Hydroxywarfarin Glucuronate [extracellular space] <=> S-4-Hydroxywarfarin Glucuronate [periplasm]. S-4-Hydroxywarfarin Glucuronate diffusion extracellular to periplasm, no gene assigned.
- S-4-Hydroxywarfarin Glucuronate [periplasm] + proton [periplasm] => S-4-Hydroxywarfarin Glucuronate [cytosol] + proton [cytosol]. Glucuronate transport in via proton symport S-4-Hydroxywarfarin Glucuronate, periplasmatic, no gene assigned.
- S-4-Hydroxywarfarin [cytosol] => S-4-Hydroxywarfarin [periplasm]. beta-glucuronidase reaction product export S-4-Hydroxywarfarin, periplasmatic, no gene assigned.
- S-4-Hydroxywarfarin [extracellular space] <=> S-4-Hydroxywarfarin [periplasm]. S-4-Hydroxywarfarin diffusion extracellular to periplasm, no gene assigned.
- S-6-Hydroxywarfarin Glucuronate [extracellular space] <=> S-6-Hydroxywarfarin Glucuronate [periplasm]. S-6-Hydroxywarfarin Glucuronate diffusion extracellular to periplasm, no gene assigned.
- S-6-Hydroxywarfarin Glucuronate [periplasm] + proton [periplasm] => S-6-Hydroxywarfarin Glucuronate [cytosol] + proton [cytosol]. Glucuronate transport in via proton symport S-6-Hydroxywarfarin Glucuronate, periplasmatic, no gene assigned.
- S-6-Hydroxywarfarin [cytosol] => S-6-Hydroxywarfarin [periplasm]. beta-glucuronidase reaction product export S-6-Hydroxywarfarin, periplasmatic, no gene assigned.
- S-6-Hydroxywarfarin [extracellular space] <=> S-6-Hydroxywarfarin [periplasm]. S-6-Hydroxywarfarin diffusion extracellular to periplasm, no gene assigned.
- D-Tagaturonate [extracellular space] <=> D-Tagaturonate [periplasm]. D-Tagaturonate diffusion extracellular to periplasm, no gene assigned.
- ATP [cytosol] + Water [cytosol] + D-Tagaturonate [periplasm] => ADP [cytosol] + proton [cytosol] + hydrogenphosphate [cytosol] + D-Tagaturonate [cytosol]. D-Tagaturonate transport via ABC system, periplasmatic, no gene assigned.
- N-(2-Methyl-3-Chlorophenyl)-Anthranilic Acid [extracellular space] <=> N-(2-Methyl-3-Chlorophenyl)-Anthranilic Acid [periplasm]. N-(2-Methyl-3-Chlorophenyl)-Anthranilic Acid diffusion extracellular to periplasm, no gene assigned.
- proton [periplasm] + N-(2-Methyl-3-Chlorophenyl)-Anthranilic Acid [periplasm] => proton [cytosol] + N-(2-Methyl-3-Chlorophenyl)-Anthranilic Acid [cytosol]. Glucuronate transport in via proton symport N-(2-Methyl-3-Chlorophenyl)-Anthranilic Acid, periplasmatic, no gene assigned.
- Taurine [extracellular space] <=> Taurine [periplasm]. Taurine diffusion extracellular to periplasm, no gene assigned.
- ATP [cytosol] + Water [cytosol] + Taurine [periplasm] => ADP [cytosol] + proton [cytosol] + hydrogenphosphate [cytosol] + Taurine [cytosol]. taurine transport via ABC system, periplasmatic (EC 3.6.3.36), no gene assigned.
- Troglitazone Glucuronide [extracellular space] <=> Troglitazone Glucuronide [periplasm]. Troglitazone Glucuronide diffusion extracellular to periplasm, no gene assigned.
- proton [periplasm] + Troglitazone Glucuronide [periplasm] => proton [cytosol] + Troglitazone Glucuronide [cytosol]. Glucuronate transport in via proton symport Troglitazone Glucuronide, periplasmatic, no gene assigned.
- Troglitazone [cytosol] => Troglitazone [periplasm]. beta-glucuronidase reaction product export Troglitazone, periplasmatic, no gene assigned.
- Troglitazone [extracellular space] <=> Troglitazone [periplasm]. Troglitazone diffusion extracellular to periplasm, no gene assigned.
- 5,6,7,8-Tetrahydrofolate [cytosol] => 5,6,7,8-Tetrahydrofolate [periplasm]. Tetrahydrofolate secretion, periplasmatic, no gene assigned.
- 5,6,7,8-Tetrahydrofolate [extracellular space] <=> 5,6,7,8-Tetrahydrofolate [periplasm]. 5,6,7,8-Tetrahydrofolate diffusion extracellular to periplasm, no gene assigned.
- Thiamin [extracellular space] <=> Thiamin [periplasm]. Thiamin diffusion extracellular to periplasm, no gene assigned.
- ATP [cytosol] + Water [cytosol] + Thiamin [periplasm] => ADP [cytosol] + proton [cytosol] + hydrogenphosphate [cytosol] + Thiamin [cytosol]. thiamine transport via ABC system, periplasmatic, no gene assigned.
- proton [cytosol] + Thiamin [periplasm] <=> proton [periplasm] + Thiamin [cytosol]. Thiamine Transport in via Proton Antiport, periplasmatic, no gene assigned.
- L-threonine [extracellular space] <=> L-threonine [periplasm]. L-threonine diffusion extracellular to periplasm, no gene assigned.
- proton [periplasm] + L-threonine [periplasm] <=> proton [cytosol] + L-threonine [cytosol]. L-threonine reversible transport via proton symport, periplasmatic, no gene assigned.
- thiomethyl-sulphoxide-conjugate-acetaminophen [cytosol] => thiomethyl-sulphoxide-conjugate-acetaminophen [periplasm]. beta-glucuronidase reaction product export thiomethyl-sulphoxide-conjugate-acetaminophen, periplasmatic, no gene assigned.
- thiomethyl-sulphoxide-conjugate-acetaminophen [extracellular space] <=> thiomethyl-sulphoxide-conjugate-acetaminophen [periplasm]. thiomethyl-sulphoxide-conjugate-acetaminophen diffusion extracellular to periplasm, no gene assigned.
- Thymidine [extracellular space] <=> Thymidine [periplasm]. Thymidine diffusion extracellular to periplasm, no gene assigned.
- proton [periplasm] + Thymidine [periplasm] <=> proton [cytosol] + Thymidine [cytosol]. Thymidine Transport in via Proton Symport Reversible, periplasmatic, no gene assigned.
- Tolfenamic Acid 1A [cytosol] => Tolfenamic Acid 1A [periplasm]. beta-glucuronidase reaction product export Tolfenamic Acid 1A, periplasmatic, no gene assigned.
- Tolfenamic Acid 1A [extracellular space] <=> Tolfenamic Acid 1A [periplasm]. Tolfenamic Acid 1A diffusion extracellular to periplasm, no gene assigned.
- Tolfenamic Acid 1B [cytosol] => Tolfenamic Acid 1B [periplasm]. beta-glucuronidase reaction product export Tolfenamic Acid 1B, periplasmatic, no gene assigned.
- Tolfenamic Acid 1B [extracellular space] <=> Tolfenamic Acid 1B [periplasm]. Tolfenamic Acid 1B diffusion extracellular to periplasm, no gene assigned.
- Tolfenamic Acid 1X [cytosol] => Tolfenamic Acid 1X [periplasm]. beta-glucuronidase reaction product export Tolfenamic Acid 1X, periplasmatic, no gene assigned.
- Tolfenamic Acid 1X [extracellular space] <=> Tolfenamic Acid 1X [periplasm]. Tolfenamic Acid 1X diffusion extracellular to periplasm, no gene assigned.
- Tolfenamic Acid 2A [cytosol] => Tolfenamic Acid 2A [periplasm]. beta-glucuronidase reaction product export Tolfenamic Acid 2A, periplasmatic, no gene assigned.
- Tolfenamic Acid 2A [extracellular space] <=> Tolfenamic Acid 2A [periplasm]. Tolfenamic Acid 2A diffusion extracellular to periplasm, no gene assigned.
- Tolfenamic Acid 2 [cytosol] => Tolfenamic Acid 2 [periplasm]. beta-glucuronidase reaction product export Tolfenamic Acid 2, periplasmatic, no gene assigned.
- Tolfenamic Acid 2 [extracellular space] <=> Tolfenamic Acid 2 [periplasm]. Tolfenamic Acid 2 diffusion extracellular to periplasm, no gene assigned.
- Tolfenamic Acid 3 [cytosol] => Tolfenamic Acid 3 [periplasm]. beta-glucuronidase reaction product export Tolfenamic Acid 3, periplasmatic, no gene assigned.
- Tolfenamic Acid 3 [extracellular space] <=> Tolfenamic Acid 3 [periplasm]. Tolfenamic Acid 3 diffusion extracellular to periplasm, no gene assigned.
- Tolfenamic Acid 4 [cytosol] => Tolfenamic Acid 4 [periplasm]. beta-glucuronidase reaction product export Tolfenamic Acid 4, periplasmatic, no gene assigned.
- Tolfenamic Acid 4 [extracellular space] <=> Tolfenamic Acid 4 [periplasm]. Tolfenamic Acid 4 diffusion extracellular to periplasm, no gene assigned.
- N-(2-Hydroxymethyl-3-Chlorophenyl)-Anthranilic Acid [extracellular space] <=> N-(2-Hydroxymethyl-3-Chlorophenyl)-Anthranilic Acid [periplasm]. N-(2-Hydroxymethyl-3-Chlorophenyl)-Anthranilic Acid  diffusion extracellular to periplasm, no gene assigned.
- proton [periplasm] + N-(2-Hydroxymethyl-3-Chlorophenyl)-Anthranilic Acid [periplasm] => proton [cytosol] + N-(2-Hydroxymethyl-3-Chlorophenyl)-Anthranilic Acid [cytosol]. Glucuronate transport in via proton symport N-(2-Hydroxymethyl-3-Chlorophenyl)-Anthranilic Acid, periplasmatic, no gene assigned.
- N-(2-Hydroxymethyl-3-Chloro-4-Hydroxyphenyl)-Anthranilic Acid [extracellular space] <=> N-(2-Hydroxymethyl-3-Chloro-4-Hydroxyphenyl)-Anthranilic Acid [periplasm]. N-(2-Hydroxymethyl-3-Chloro-4-Hydroxyphenyl)-Anthranilic Acid  diffusion extracellular to periplasm, no gene assigned.
- proton [periplasm] + N-(2-Hydroxymethyl-3-Chloro-4-Hydroxyphenyl)-Anthranilic Acid [periplasm] => proton [cytosol] + N-(2-Hydroxymethyl-3-Chloro-4-Hydroxyphenyl)-Anthranilic Acid [cytosol]. Glucuronate transport in via proton symport N-(2-Hydroxymethyl-3-Chloro-4-Hydroxyphenyl)-Anthranilic Acid, periplasmatic, no gene assigned.
- N-(2-Formyl-3-Chlorophenyl) Anthranilic Acid [extracellular space] <=> N-(2-Formyl-3-Chlorophenyl) Anthranilic Acid [periplasm]. N-(2-Formyl-3-Chlorophenyl) Anthranilic Acid  diffusion extracellular to periplasm, no gene assigned.
- proton [periplasm] + N-(2-Formyl-3-Chlorophenyl) Anthranilic Acid [periplasm] => proton [cytosol] + N-(2-Formyl-3-Chlorophenyl) Anthranilic Acid [cytosol]. Glucuronate transport in via proton symport N-(2-Formyl-3-Chlorophenyl) Anthranilic Acid, periplasmatic, no gene assigned.
- Tolfenamic Acid M4A [extracellular space] <=> Tolfenamic Acid M4A [periplasm]. Tolfenamic Acid M4A diffusion extracellular to periplasm, no gene assigned.
- proton [periplasm] + Tolfenamic Acid M4A [periplasm] => proton [cytosol] + Tolfenamic Acid M4A [cytosol]. Glucuronate transport in via proton symport Tolfenamic Acid M4A, periplasmatic, no gene assigned.
- N-(2-Methyl-3- Chloro-4-Hydroxyphenyl)-Anthranilic Acid [extracellular space] <=> N-(2-Methyl-3- Chloro-4-Hydroxyphenyl)-Anthranilic Acid [periplasm]. N-(2-Methyl-3- Chloro-4-Hydroxyphenyl)-Anthranilic Acid  diffusion extracellular to periplasm, no gene assigned.
- proton [periplasm] + N-(2-Methyl-3- Chloro-4-Hydroxyphenyl)-Anthranilic Acid [periplasm] => proton [cytosol] + N-(2-Methyl-3- Chloro-4-Hydroxyphenyl)-Anthranilic Acid [cytosol]. Glucuronate transport in via proton symport N-(2-Methyl-3- Chloro-4-Hydroxyphenyl)-Anthranilic Acid, periplasmatic, no gene assigned.
- Tolfenamic Acid M5A [extracellular space] <=> Tolfenamic Acid M5A [periplasm]. Tolfenamic Acid M5A diffusion extracellular to periplasm, no gene assigned.
- proton [periplasm] + Tolfenamic Acid M5A [periplasm] => proton [cytosol] + Tolfenamic Acid M5A [cytosol]. Glucuronate transport in via proton symport Tolfenamic Acid M5A, periplasmatic, no gene assigned.
- Tolfenamic Acid M5B [extracellular space] <=> Tolfenamic Acid M5B [periplasm]. Tolfenamic Acid M5B diffusion extracellular to periplasm, no gene assigned.
- proton [periplasm] + Tolfenamic Acid M5B [periplasm] => proton [cytosol] + Tolfenamic Acid M5B [cytosol]. Glucuronate transport in via proton symport Tolfenamic Acid M5B, periplasmatic, no gene assigned.
- N-(2-Methyl-3-Chloro-5-Hydroxyphenyl)-Anthranilic Acid [extracellular space] <=> N-(2-Methyl-3-Chloro-5-Hydroxyphenyl)-Anthranilic Acid [periplasm]. N-(2-Methyl-3-Chloro-5-Hydroxyphenyl)-Anthranilic Acid  diffusion extracellular to periplasm, no gene assigned.
- proton [periplasm] + N-(2-Methyl-3-Chloro-5-Hydroxyphenyl)-Anthranilic Acid [periplasm] => proton [cytosol] + N-(2-Methyl-3-Chloro-5-Hydroxyphenyl)-Anthranilic Acid [cytosol]. Glucuronate transport in via proton symport N-(2-Methyl-3-Chloro-5-Hydroxyphenyl)-Anthranilic Acid, periplasmatic, no gene assigned.
- N-(2-Methyl-3-Chloro-5-Hydroxyphenyl)-Anthranilic Acid [cytosol] => N-(2-Methyl-3-Chloro-5-Hydroxyphenyl)-Anthranilic Acid [periplasm]. beta-glucuronidase reaction product export N-(2-Methyl-3-Chloro-5-Hydroxyphenyl)-Anthranilic Acid, periplasmatic, no gene assigned.
- N-(2-Carboxy-3-Chlorophenyl)-Anthranilic Acid [extracellular space] <=> N-(2-Carboxy-3-Chlorophenyl)-Anthranilic Acid [periplasm]. N-(2-Carboxy-3-Chlorophenyl)-Anthranilic Acid  diffusion extracellular to periplasm, no gene assigned.
- proton [periplasm] + N-(2-Carboxy-3-Chlorophenyl)-Anthranilic Acid [periplasm] => proton [cytosol] + N-(2-Carboxy-3-Chlorophenyl)-Anthranilic Acid [cytosol]. Glucuronate transport in via proton symport N-(2-Carboxy-3-Chlorophenyl)-Anthranilic Acid, periplasmatic, no gene assigned.
- N-(2-Methyl-3-Chloro-4-Metoxyphenyl)-Anthranilic Acid [extracellular space] <=> N-(2-Methyl-3-Chloro-4-Metoxyphenyl)-Anthranilic Acid [periplasm]. N-(2-Methyl-3-Chloro-4-Metoxyphenyl)-Anthranilic Acid  diffusion extracellular to periplasm, no gene assigned.
- proton [periplasm] + N-(2-Methyl-3-Chloro-4-Metoxyphenyl)-Anthranilic Acid [periplasm] => proton [cytosol] + N-(2-Methyl-3-Chloro-4-Metoxyphenyl)-Anthranilic Acid [cytosol]. Glucuronate transport in via proton symport N-(2-Methyl-3-Chloro-4-Metoxyphenyl)-Anthranilic Acid, periplasmatic, no gene assigned.
- Tolfenamic Acid [cytosol] => Tolfenamic Acid [periplasm]. beta-glucuronidase reaction product export Tolfenamic Acid, periplasmatic, no gene assigned.
- Tolfenamic Acid [extracellular space] <=> Tolfenamic Acid [periplasm]. Tolfenamic Acid diffusion extracellular to periplasm, no gene assigned.
- Telmisartan Glucuronide [extracellular space] <=> Telmisartan Glucuronide [periplasm]. Telmisartan Glucuronide diffusion extracellular to periplasm, no gene assigned.
- proton [periplasm] + Telmisartan Glucuronide [periplasm] => proton [cytosol] + Telmisartan Glucuronide [cytosol]. Glucuronate transport in via proton symport Telmisartan Glucuronide, periplasmatic, no gene assigned.
- Telmisartan [cytosol] => Telmisartan [periplasm]. beta-glucuronidase reaction product export Telmisartan, periplasmatic, no gene assigned.
- Telmisartan [extracellular space] <=> Telmisartan [periplasm]. Telmisartan diffusion extracellular to periplasm, no gene assigned.
- thiomethyl-conjugate-acetaminophen [cytosol] => thiomethyl-conjugate-acetaminophen [periplasm]. beta-glucuronidase reaction product export thiomethyl-conjugate-acetaminophen, periplasmatic, no gene assigned.
- thiomethyl-conjugate-acetaminophen [extracellular space] <=> thiomethyl-conjugate-acetaminophen [periplasm]. thiomethyl-conjugate-acetaminophen diffusion extracellular to periplasm, no gene assigned.
- Trimethylamine N-oxide [extracellular space] <=> Trimethylamine N-oxide [periplasm]. Trimethylamine N-oxide diffusion extracellular to periplasm, no gene assigned.
- trimethylamine [extracellular space] <=> trimethylamine [periplasm]. trimethylamine diffusion extracellular to periplasm, no gene assigned.
- Tolcapone N-Acetyl Amino Glucuronide [extracellular space] <=> Tolcapone N-Acetyl Amino Glucuronide [periplasm]. Tolcapone N-Acetyl Amino Glucuronide diffusion extracellular to periplasm, no gene assigned.
- proton [periplasm] + Tolcapone N-Acetyl Amino Glucuronide [periplasm] => proton [cytosol] + Tolcapone N-Acetyl Amino Glucuronide [cytosol]. Glucuronate transport in via proton symport Tolcapone N-Acetyl Amino Glucuronide, periplasmatic, no gene assigned.
- Tolcapone N-Acetyl Amino Metabolite [cytosol] => Tolcapone N-Acetyl Amino Metabolite [periplasm]. beta-glucuronidase reaction product export Tolcapone N-Acetyl Amino Metabolite, periplasmatic, no gene assigned.
- Tolcapone N-Acetyl Amino Metabolite [extracellular space] <=> Tolcapone N-Acetyl Amino Metabolite [periplasm]. Tolcapone N-Acetyl Amino Metabolite diffusion extracellular to periplasm, no gene assigned.
- Tolcapone Amine Glucuronide [extracellular space] <=> Tolcapone Amine Glucuronide [periplasm]. Tolcapone Amine Glucuronide diffusion extracellular to periplasm, no gene assigned.
- proton [periplasm] + Tolcapone Amine Glucuronide [periplasm] => proton [cytosol] + Tolcapone Amine Glucuronide [cytosol]. Glucuronate transport in via proton symport Tolcapone Amine Glucuronide, periplasmatic, no gene assigned.
- Tolcapone Amine Derivative [cytosol] => Tolcapone Amine Derivative [periplasm]. beta-glucuronidase reaction product export Tolcapone Amine Derivative, periplasmatic, no gene assigned.
- Tolcapone Amine Derivative [extracellular space] <=> Tolcapone Amine Derivative [periplasm]. Tolcapone Amine Derivative diffusion extracellular to periplasm, no gene assigned.
- Tolcapone 3-Beta-D-Glucuronide [extracellular space] <=> Tolcapone 3-Beta-D-Glucuronide [periplasm]. Tolcapone 3-Beta-D-Glucuronide diffusion extracellular to periplasm, no gene assigned.
- proton [periplasm] + Tolcapone 3-Beta-D-Glucuronide [periplasm] => proton [cytosol] + Tolcapone 3-Beta-D-Glucuronide [cytosol]. Glucuronate transport in via proton symport Tolcapone 3-Beta-D-Glucuronide, periplasmatic, no gene assigned.
- Tolcapone [cytosol] => Tolcapone [periplasm]. beta-glucuronidase reaction product export Tolcapone?Ñ?è, periplasmatic, no gene assigned.
- Tolcapone [extracellular space] <=> Tolcapone [periplasm]. Tolcapone?Ñ?è diffusion extracellular to periplasm, no gene assigned.
- Tempol Hydroxylamine [cytosol] => Tempol Hydroxylamine [periplasm]. beta-glucuronidase reaction product export Tempol Hydroxylamine, periplasmatic, no gene assigned.
- Tempol Hydroxylamine [extracellular space] <=> Tempol Hydroxylamine [periplasm]. Tempol Hydroxylamine diffusion extracellular to periplasm, no gene assigned.
- Tempol 1-O-Glucuronide And 4-O-Glucoside [extracellular space] <=> Tempol 1-O-Glucuronide And 4-O-Glucoside [periplasm]. Tempol 1-O-Glucuronide And 4-O-Glucoside diffusion extracellular to periplasm, no gene assigned.
- proton [periplasm] + Tempol 1-O-Glucuronide And 4-O-Glucoside [periplasm] => proton [cytosol] + Tempol 1-O-Glucuronide And 4-O-Glucoside [cytosol]. Glucuronate transport in via proton symport Tempol 1-O-Glucuronide And 4-O-Glucoside, periplasmatic, no gene assigned.
- Tempol 4-O-Glucuronide [extracellular space] <=> Tempol 4-O-Glucuronide [periplasm]. Tempol 4-O-Glucuronide diffusion extracellular to periplasm, no gene assigned.
- proton [periplasm] + Tempol 4-O-Glucuronide [periplasm] => proton [cytosol] + Tempol 4-O-Glucuronide [cytosol]. Glucuronate transport in via proton symport Tempol 4-O-Glucuronide, periplasmatic, no gene assigned.
- Tempol 4-O-Glucoside [cytosol] => Tempol 4-O-Glucoside [periplasm]. beta-glucuronidase reaction product export Tempol 4-O-Glucoside, periplasmatic, no gene assigned.
- Tempol 4-O-Glucoside [extracellular space] <=> Tempol 4-O-Glucoside [periplasm]. Tempol 4-O-Glucoside diffusion extracellular to periplasm, no gene assigned.
- Trehalose [extracellular space] <=> Trehalose [periplasm]. Trehalose diffusion extracellular to periplasm, no gene assigned.
- Phosphoenolpyruvate [cytosol] + Trehalose [periplasm] => Pyruvate [cytosol] + alpha,alpha-Trehalose 6-phosphate [cytosol]. trehalose transport via PEP:Pyr PTS, periplasmatic (EC 2.7.1.69), no gene assigned.
- L-tryptophan [extracellular space] <=> L-tryptophan [periplasm]. L-tryptophan diffusion extracellular to periplasm, no gene assigned.
- proton [periplasm] + L-tryptophan [periplasm] <=> proton [cytosol] + L-tryptophan [cytosol]. L-tryptophan reversible transport via proton symport, periplasmatic, no gene assigned.
- thiomethyl-sulphoxide-acetaminophen-glucuronide [extracellular space] <=> thiomethyl-sulphoxide-acetaminophen-glucuronide [periplasm]. thiomethyl-sulphoxide-acetaminophen-glucuronide diffusion extracellular to periplasm, no gene assigned.
- proton [periplasm] + thiomethyl-sulphoxide-acetaminophen-glucuronide [periplasm] => proton [cytosol] + thiomethyl-sulphoxide-acetaminophen-glucuronide [cytosol]. Glucuronate transport in via proton symport thiomethyl-sulphoxide-acetaminophen-glucuronide, periplasmatic, no gene assigned.
- thiosulfate(2-) [extracellular space] <=> thiosulfate(2-) [periplasm]. thiosulfate(2-) diffusion extracellular to periplasm, no gene assigned.
- ATP [cytosol] + Water [cytosol] + thiosulfate(2-) [periplasm] => ADP [cytosol] + proton [cytosol] + hydrogenphosphate [cytosol] + thiosulfate(2-) [cytosol]. thiosulfate transport via ABC system, periplasmatic (EC 3.6.3.25), no gene assigned.
- tetradecanoate (n-C14:0) [extracellular space] <=> tetradecanoate (n-C14:0) [periplasm]. tetradecanoate (n-C14:0) diffusion extracellular to periplasm, no gene assigned.
- proton [periplasm] + tetradecanoate (n-C14:0) [periplasm] => proton [cytosol] + tetradecanoate (n-C14:0) [cytosol]. Tetradecanoate transport via proton symport, periplasmatic, no gene assigned.
- L-tyrosine [extracellular space] <=> L-tyrosine [periplasm]. L-tyrosine diffusion extracellular to periplasm, no gene assigned.
- proton [periplasm] + L-tyrosine [periplasm] <=> proton [cytosol] + L-tyrosine [cytosol]. L-tyrosine reversible transport via proton symport, periplasmatic, no gene assigned.
- uracil [extracellular space] <=> uracil [periplasm]. uracil diffusion extracellular to periplasm, no gene assigned.
- proton [periplasm] + uracil [periplasm] => proton [cytosol] + uracil [cytosol]. uracil transport in via proton symport, periplasmatic, no gene assigned.
- Uridine [extracellular space] <=> Uridine [periplasm]. Uridine diffusion extracellular to periplasm, no gene assigned.
- proton [periplasm] + Uridine [periplasm] <=> proton [cytosol] + Uridine [cytosol]. Uridine Transport in via Proton Symport Reversible, periplasmatic, no gene assigned.
- L-valine [extracellular space] <=> L-valine [periplasm]. L-valine diffusion extracellular to periplasm, no gene assigned.
- ATP [cytosol] + Water [cytosol] + L-valine [periplasm] => ADP [cytosol] + proton [cytosol] + hydrogenphosphate [cytosol] + L-valine [cytosol]. L-valine transport via ABC system, periplasmatic, no gene assigned.
- proton [periplasm] + L-valine [periplasm] <=> proton [cytosol] + L-valine [cytosol]. L-valine reversible transport via proton symport, periplasmatic, no gene assigned.
- Xanthine [extracellular space] <=> Xanthine [periplasm]. Xanthine diffusion extracellular to periplasm, no gene assigned.
- proton [periplasm] + Xanthine [periplasm] => proton [cytosol] + Xanthine [cytosol]. xanthine transport in via proton symport, periplasmatic, no gene assigned.
- aldehydo-D-xylose [extracellular space] <=> aldehydo-D-xylose [periplasm]. aldehydo-D-xylose diffusion extracellular to periplasm, no gene assigned.
- ATP [cytosol] + Water [cytosol] + aldehydo-D-xylose [periplasm] => ADP [cytosol] + proton [cytosol] + hydrogenphosphate [cytosol] + aldehydo-D-xylose [cytosol]. D-xylose transport via ABC system, periplasmatic, no gene assigned.
- aldehydo-D-xylose [periplasm] <=> aldehydo-D-xylose [cytosol]. D-Xylose Reversible Transport, periplasmatic, no gene assigned.
- Zinc [extracellular space] <=> Zinc [periplasm]. Zinc diffusion extracellular to periplasm, no gene assigned.
- ATP [cytosol] + Water [cytosol] + Zinc [periplasm] => ADP [cytosol] + proton [cytosol] + hydrogenphosphate [cytosol] + Zinc [cytosol]. zinc transport via ABC system, periplasmatic (EC 3.6.3.5), no gene assigned.

Subsystem: Transport, periplasmatic